Cardiolipin Biosynthesis CL(12:0/a-13:0/i-14:0/i-18:0) (PW268146)

Organism: Mus musculus
Category: Metabolic
Propagated by homology from PW193656

Description:
Cardiolipin (CL) is an important component of the inner mitochondrial membrane where it constitutes about 20% of the total lipid composition. It is essential for the optimal function of numerous enzymes that are involved in mitochondrial energy metabolism (Wikipedia). Cardiolipin biosynthesis occurs mainly in the mitochondria, but there also exists an alternative synthesis route for CDP-diacylglycerol that takes place in the endoplasmic reticulum. This second route may supplement this pathway. All membrane-localized enzymes are coloured dark green in the image. First, dihydroxyacetone phosphate (or glycerone phosphate) from glycolysis is used by the cytosolic enzyme glycerol-3-phosphate dehydrogenase [NAD(+)] to synthesize sn-glycerol 3-phosphate. Second, the mitochondrial outer membrane enzyme glycerol-3-phosphate acyltransferase esterifies an acyl-group to the sn-1 position of sn-glycerol 3-phosphate to form 1-acyl-sn-glycerol 3-phosphate (lysophosphatidic acid or LPA). Third, the enzyme 1-acyl-sn-glycerol-3-phosphate acyltransferase converts LPA into phosphatidic acid (PA or 1,2-diacyl-sn-glycerol 3-phosphate) by esterifying an acyl-group to the sn-2 position of the glycerol backbone. PA is then transferred to the inner mitochondrial membrane to continue cardiolipin synthesis. Fourth, magnesium-dependent phosphatidate cytidylyltransferase catalyzes the conversion of PA into CDP-diacylglycerol. Fifth, CDP-diacylglycerol--glycerol-3-phosphate 3-phosphatidyltransferase synthesizes phosphatidylglycerophosphate (PGP). Sixth, phosphatidylglycerophosphatase and protein-tyrosine phosphatase dephosphorylates PGP to form phosphatidylglycerol (PG). Last, cardiolipin synthase catalyzes the synthesis of cardiolipin by transferring a phosphatidyl group from a second CDP-diacylglycerol to PG. It requires a divalent metal cation cofactor.

Reactions among these elements:
1. Dihydroxyacetone phosphate + NADH => Glycerol 3-phosphate + NAD; catalysed by Glycerol-3-phosphate dehydrogenase [NAD(+)], cytoplasmic (Gpd1)
2. Lauroyl-CoA + Glycerol 3-phosphate => Coenzyme A + LysoPA(12:0/0:0); catalysed by Glycerol-3-phosphate acyltransferase (Gpam), glycerol-3-phosphate acyltransferase

Proteins:
Glycerol-3-phosphate dehydrogenase [NAD(+)], cytoplasmic (Gpd1, P13707); Glycerol-3-phosphate dehydrogenase [NAD(+)], cytoplasmic (Gpd1, Q5DTS5); 1-Acyl-sn-glycerol-3-phosphate acyltransferase epsilon (Agpat5, Q9D1E8); 1-acyl-sn-glycerol-3-phosphate acyltransferase epsilon (Agpat5, Q8CGN6); Phosphatidate cytidylyltransferase 2 (Cds2, Q99L43); Phosphatidate cytidylyltransferase 2 (Cds2, Q6NSU1); CDP-diacylglycerol--glycerol-3-phosphate 3-phosphatidyltransferase, mitochondrial (Pgs1, Q8BHF7); CDP-diacylglycerol--glycerol-3-phosphate 3-phosphatidyltransferase, mitochondrial (Pgs1, Q8R4R7); Phosphatidylglycerophosphatase and protein-tyrosine phosphatase 1 (Ptpmt1, Q66GT5); Phosphatidylglycerophosphatase and protein-tyrosine phosphatase 1 (Ptpmt1, Q9D622); Glycerol-3-phosphate acyltransferase; Cardiolipin synthase

Genes in the diagram:
Gpam, Crls1

Metabolites:
Anteisotridecanoyl-CoA; CDP-DG(i-14:0/i-18:0); Coenzyme A; Cytidine monophosphate; Cytidine triphosphate; Dihydroxyacetone phosphate; Glycerol 3-phosphate; Hydrogen Ion; Lauroyl-CoA; LysoPA(12:0/0:0); NAD; NADH; PG(16:0/16:0); Phosphate; Pyrophosphate; Water